AGORA2 Bacteroides stercoris CC31F: Beta-alanine metabolism
Organism: Bacteroides stercoris CC31F
6 reactions and 15 genes.

1. 2,2-iminodipropanoate:NAD+ oxidoreductase (L-alanine-forming)
   Alanopine + H2O + NAD+ <-> L-alanine + H+ + NADH + Pyruvate  (cytosol)
   Genes: WP_016660749.1

2. N-(D-1-carboxyethyl)-beta-alanine:NAD+ oxidoreductase(beta-alanine-forming)
   beta-Alanopine + H2O + NAD+ <-> beta-alanine + H+ + NADH + Pyruvate  (cytosol)
   Genes: HMPREF1181_RS08200 or HMPREF1181_RS11410 or WP_016661793.1 or HMPREF1181_RS10260 or WP_034536175.1

3. N-Acetyl-beta-alanine amidohydrolase
   H2O + N-Acetyl-beta-alanine <-> Acetate + beta-alanine  (cytosol)
   Genes: HMPREF1181_RS04605 or WP_016661333.1 or HMPREF1181_RS12440 or WP_016662345.1

4. Aminobutyraldehyde Dehydrogenase, EC 1.2.1.-, 1.2.1.19, 1.2.1.3
   4-Aminobutanal + H2O + NAD+ -> 4-Aminobutanoate + 2 H+ + NADH  (cytosol)
   Genes: HMPREF1181_RS03115 or WP_005656230.1

5. Aspartate 1-Decarboxylase, EC 4.1.1.11, 4.1.1.15
   L-aspartate + H+ -> beta-alanine + CO2  (cytosol)
   Genes: 1073351.3.1246.peg

6. beta-Alanyl-CoA cmmonia-lyase
   beta-Alanyl-CoA <-> H+ + Ammonium + acryloyl-CoA(4-)  (cytosol)
   Genes: HMPREF1181_RS03410 or WP_005652845.1